# Aminobenzoate degradation - Acinetobacter sp. TTH0-4
KEGG pathway att00627
Organism: Acinetobacter sp. TTH0-4 (Prokaryotes > Bacteria > other Gammaproteobacteria > Acinetobacter)
The steps and any description are KEGG's general ones. This genome's genes are matched to them by orthology.
Only part of this genome's gene assignments is listed here.
Class: Metabolism > Xenobiotics biodegradation and metabolism

Reactions:
  Anthranilate => Catechol. Anthranilate + Oxygen + NADH + H+ <=> Catechol + Ammonia + CO2 + NAD+ (R00823, EC 1.14.12.1). Catalysed by anthranilate 1,2-dioxygenase (deaminating, decarboxylating) large subunit: AMQ28_12695; anthranilate 1,2-dioxygenase (deaminating, decarboxylating) small subunit: AMQ28_12690.
  Anthranilate => Catechol. Anthranilate + Oxygen + NADPH + H+ <=> Catechol + Ammonia + CO2 + NADP+ (R00825, EC 1.14.12.1). Catalysed by anthranilate 1,2-dioxygenase (deaminating, decarboxylating) large subunit: AMQ28_12695; anthranilate 1,2-dioxygenase (deaminating, decarboxylating) small subunit: AMQ28_12690.
  Crotonoyl-CoA => (S)-3-Hydroxybutanoyl-CoA. (S)-3-Hydroxybutanoyl-CoA <=> Crotonoyl-CoA + H2O (R03026, EC 4.2.1.17). Catalysed by enoyl-CoA hydratase: AMQ28_00735.
  Benzamide => Benzoate. Benzamide + H2O <=> Benzoate + Ammonia (R05590, EC 3.5.1.4). Catalysed by amidase: AMQ28_01085.
